Gut microbiome atlas model msp_0345: Chlorocyclohexane and chlorobenzene degradation
Organism: Faecalibacterium prausnitzii 8 (metagenomic species pangenome msp_0345)
5 reactions.
The model file names no subsystems; reactions are grouped by the subsystem or pathway that their identifiers have in BiGG, VMH, KEGG or MetaCyc, so a group may be only a fragment of its pathway.

reaction | equation | compartment | EC | gene rule | PMID
rxn03599: Chloroacetic acid halidohydrolase | H2O + Chloroacetic acid <-> H+ + Cl- + Glycolate | cytosol | 3.8.1.2, 3.8.1.3 | - | -
rxn03670: 1,3,4,6-Tetrachloro-1,4-cyclohexadiene chlorohydrolase | H2O + 1,3,4,6-Tetrachloro-1,4-cyclohexadiene <-> H+ + Cl- + 2,4,5-Trichloro-2,5-cyclohexadiene-1-ol | cytosol | 3.8.1.5 | - | -
rxn03671 | H2O + 2,4,5-Trichloro-2,5-cyclohexadiene-1-ol <-> H+ + Cl- + 2,5-Dichloro-2,5-cyclohexadiene-1,4-diol | cytosol | 3.8.1.5 | - | -
rxn07484: beta-hexachlorocyclohexane halidohydrolase | H2O + beta-BHC <-> H+ + Cl- + beta-2,3,4,5,6-Pentachlorocyclohexanol | cytosol | 3.8.1.5 | - | -
rxn07485: beta-2,3,4,5,6-Pentachlorocyclohexanol halidohydrolase | H2O + beta-2,3,4,5,6-Pentachlorocyclohexanol <-> H+ + Cl- + beta-2,3,5,6-Tetrachloro-1,4-cyclohexanediol | cytosol | 3.8.1.5 | - | -